Pathway: Quorum sensing - Vibrio cholerae O1 M66-2
KEGG pathway vcm02024
Organism: Vibrio cholerae O1 M66-2 (Prokaryotes > Bacteria > other Gammaproteobacteria > Vibrio)
Genes are placed on KEGG's reference pathway by orthology. The organism may not use every step.
Class: Cellular Processes > Cellular community - prokaryotes

Quorum sensing (QS) is a regulatory system that allows bacteria to share information about cell density and adjust gene expression accordingly. All QS bacteria produce and release chemical signal molecules called autoinducers (AIs) that increase in concentration as a function of cell density. The most commonly studied AIs belong to one of the following three categories: acylated homoserine lactones, also referred to as AI-1, used by Gram-negative bacteria; peptide signals, used by Gram-positive bacteria; and AI-2, used by both Gram-negative and Gram-positive bacteria. QS can be divided into at least 4 steps: production of AIs by the bacterial cell; release of AIs, either actively or passively, into the surrounding environment; recognition of AIs by specific receptors; and leading to changes in gene regulation once they exceed a threshold concentration. The processes controlled by QS include virulence, competence, conjugation, antibiotic production, motility, sporulation, and biofilm formation.

[Interactions and regulation (reference wiring, genes placed by orthology)]
* luxS is linked to the complex of luxQ + luxP via AI-2.
* The complex of luxQ + luxP activates luxU by phosphorylation.
* luxU activates luxO by phosphorylation.
* VCM66_A0482 [cqsA] is linked to luxN via CAI-1.
* luxN activates luxU by phosphorylation.
* aphA represses expression of hapR.
* VCM66_A1061 [qseC] activates VCM66_A1062 [qseB] and VCM66_A0491 [kdpE] by phosphorylation.
* VCM66_A1062 [qseB] represses expression of uhpB and uhpA.
* luxS is linked to R-THMF (relation type not given).
* uhpB activates uhpA by phosphorylation.
* VCM66_2534 [crp] induces expression of VCM66_0362 [zur].

[Genes]
* luxS (VCM66_0515): autoinducer-2 production protein [K07173; EC 4.4.1.21]
* luxP (VCM66_A0695): luxP protein [K10910]
* luxQ (VCM66_A0694): sensor histidine kinase LuxQ [K10909; EC 2.7.13.3, 3.1.3.-]
* VCM66_A0482: aminotransferase, class II [K10915; EC 2.3.-.-]
* luxN (VCM66_A0481): sensor histidine kinase/response regulator LuxN [K10916; EC 2.7.13.3, 3.1.3.-]
* luxU (VCM66_0977): phosphorelay protein [K10911]
* luxO (VCM66_0976): LuxO repressor protein [K10912]
* VCM66_0331: putative host factor I protein [K03666]
* hapR (VCM66_0541): hemagglutinin/protease regulatory protein [K10913]
* aphA (VCM66_2567): conserved hypothetical protein [K10917]
* trpE (VCM66_1129): anthranilate synthase component I [K01657; EC 4.1.3.27]
* trpG (VCM66_1128): anthranilate synthase component II [K01658; EC 4.1.3.27]
* VCM66_A0994: phospho-2-dehydro-3-deoxyheptonate aldolase, phe-sensitive [K01626; EC 2.5.1.54]
* aroF (VCM66_0653): tyr-sensitive phospho-2-dehydro-3-deoxyheptonate aldolase [K01626; EC 2.5.1.54]
* aroH (VCM66_1449): trp-sensitive phospho-2-dehydro-3-deoxyheptonate aldolase [K01626; EC 2.5.1.54]
* VCM66_A1061: sensor histidine kinase [K07645; EC 2.7.13.3]
* VCM66_A1062: DNA-binding response regulator [K07666]
* VCM66_A0491: DNA-binding response regulator [K07667]
* uhpB (VCM66_A0641): sensor protein UhpB [K20263; EC 2.7.13.3]
* uhpA (VCM66_A0640): transcriptional regulator UhpA [K20264]
* VCM66_1560: RTX toxin [K20276]
* fadD (VCM66_1909): long-chain-fatty-acid--CoA ligase [K01897; EC 6.2.1.3]
* VCM66_2406: putative long-chain-fatty-acid--CoA ligase [K01897; EC 6.2.1.3]
* VCM66_2264: putative long-chain-fatty-acid--CoA ligase [K01897; EC 6.2.1.3]
* rfbL (VCM66_0237): rfbL protein [K01897; EC 6.2.1.3]
* VCM66_2534: cyclic AMP receptor protein [K10914]
* VCM66_0362: putative zinc uptake regulation protein [K09823]
* ribA (VCM66_1218): GTP cyclohydrolase II [K01497; EC 3.5.4.25]
* ribD (VCM66_2194): riboflavin biosynthesis protein RibD [K11752; EC 3.5.4.26, 1.1.1.193]
* oppA (VCM66_1047): oligopeptide ABC transporter, periplasmic oligopeptide-binding protein [K15580]
* oppB (VCM66_1048): oligopeptide ABC transporter, permease protein [K15581]
* oppC (VCM66_1049): oligopeptide ABC transporter, permease protein [K15582]
* oppD (VCM66_1050): oligopeptide ABC transporter, ATP-binding protein [K15583]
* VCM66_A0937: ABC transporter, ATP-binding protein [K10823, K15583]
* oppF (VCM66_1051): oligopeptide ABC transporter, ATP-binding protein [K10823]
* VCM66_A1055: ABC transporter, periplasmic substrate-binding protein [K02035]
* VCM66_0170: peptide ABC transporter, periplasmic peptide-binding protein [K02035]
* VCM66_0578: peptide ABC transporter, periplasmic peptide-binding protein [K02035]
* VCM66_A1056: ABC transporter, permease protein [K02033]
* VCM66_0171: peptide ABC transporter, permease protein [K02033]
* VCM66_0577: peptide ABC transporter, permease protein [K02033]
* VCM66_A1057: ABC transporter, permease protein [K02034]
* VCM66_0172: peptide ABC transporter, permease protein [K02034]
* VCM66_0576: peptide ABC transporter, permease protein [K02034]
* VCM66_0575: peptide ABC transporter, ATP-binding protein [K02031]
* VCM66_A1058: ABC transporter, ATP-binding protein [K02031, K02032]
* VCM66_0169: peptide ABC transporter, ATP-binding protein [K02031, K02032]
* VCM66_0574: peptide ABC transporter, ATP-binding protein [K02032]
* yidC (VCM66_0004): putative Inner membrane protein [K03217]
* VCM66_0156: alkaline serine protease [K14645; EC 3.4.21.-]
* secE (VCM66_0306): preprotein translocase, SecE subunit [K03073]
* secG (VCM66_0598): preprotein translocase, SecG subunit [K03075]
* secY (VCM66_2496): preprotein translocase, SecY subunit [K03076]
* VCM66_0700: conserved hypothetical protein [K03210]
* secA (VCM66_2317): preprotein translocase, SecA subunit [K03070; EC 7.4.2.8]
* ftsY (VCM66_0147): cell division protein FtsY [K03110]
* secB (VCM66_2573): protein-transport protein SecB [K03071]
* ffh (VCM66_0518): signal recognition particle protein [K03106; EC 3.6.5.4]

[Compounds on the reference map, across all species]
Oxygen; Orthophosphate; Sulfate; Succinate semialdehyde; 4-Aminobutanoate; L-Noradrenaline; L-Adrenaline; L-Fucose; N-Butyryl-L-homoserine lactone; N-(3-Oxooctanoyl)homoserine lactone; N-Heptanoylhomoserine lactone; N-(3-Hydroxy-7-cis-tetradecenoyl)homoserine lactone; 2-Heptyl-3-hydroxy-quinolone; AI-2; 3',5'-Cyclic diGMP; CAI-1; N-Acyl-L-homoserine lactone; cis-11-Methyl-2-dodecenoic acid; 2-Heptyl-4(1H)-quinolone; N-(4-Coumaroyl)-L-homoserine lactone; (4S)-4-Hydroxy-5-phosphooxypentane-2,3-dione; N-(3-Hydroxybutanoyl)-L-homoserine lactone; N-Hexanoyl-L-homoserine lactone; N-(3-Oxohexanoyl)-L-homoserine lactone; N-Octanoyl-L-homoserine lactone; N-3-Hydroxyoctanoyl-L-homoserine lactone; N-3-Oxo-dodecanoyl-L-homoserine lactone; cis-2-Dodecenoic acid; AIP-1; CSP; CSP; Blp; SHP2; SHP3; cCF10; iCF10; cAD1; iAD1; ComX pheromone; PhrA pentapeptide; PhrC pentapeptide; PhrE pentapeptide; PhrF pentapeptide; PhrG pentapeptide; PhrH pentapeptide; PhrK pentapeptide; NprX peptide; PapR peptide; AIP-2; AIP-3; AIP-4; AgrD peptide; AgrD1 peptide; GBAP; R-THMF

[Related pathways]
* Flagellar assembly
